Butanoate metabolism in an organism or community that the file does not name
Subsystem of NP_bin_6_pep (JianfengLiu1/Biohydrogen_GEMs_iMeta), a genome-scale metabolic model of an organism or community that the file does not name. It holds 6 reactions and 1 gene.
The model file names no subsystems; reactions are grouped by the subsystem or pathway that their identifiers have in BiGG, VMH, KEGG or MetaCyc, so a group may be only a fragment of its pathway.

1. ACTD_1
   Diacetyl + NADH + H+ => R Acetoin + NAD+  (cytosol)
   Genes: NP_bin_6_GM000664

2. ARSR
   R Acetoin <=> S-acetoin  (cytosol)

3. HCO3 equilibration reaction (HCO3E), EC 4.2.1.1
   CO2 + H2O <=> H+ + Bicarbonate  (cytosol)
   Genes: none (spontaneous)
   Rhea 10748, 10749; KEGG R00132, R10092; MetaNetX MNXR100482

4. SAOR
   Diacetyl + NADH + H+ => S-acetoin + NAD+  (cytosol)
   Genes: NP_bin_6_GM000664

5. Butyrate kinase (BUTKr), EC 2.7.2.7
   ATP + Butyrate (n-C4:0) <=> ADP + Butanoyl phosphate  (cytosol)

6. Phosphate butyryltransferase (PBUTT), EC 2.3.1.19
   Butanoyl-CoA + Phosphate <=> Butanoyl phosphate + CoA  (cytosol)